Gut microbiome atlas model msp_0321: Valine, leucine and isoleucine biosynthesis
Organism: [Clostridium] sp. CAG:411 (metagenomic species pangenome msp_0321)
13 reactions.
The model file names no subsystems; reactions are grouped by the subsystem or pathway that their identifiers have in BiGG, VMH, KEGG or MetaCyc, so a group may be only a fragment of its pathway.

reaction | equation | compartment | EC | gene rule | PMID
rxn00735 | NADH + CO2 + 2-Oxobutyrate <-> NAD + D-erythro-3-Methylmalate | cytosol | 1.1.1.85 | - | -
rxn02751 | H2O + Citraconate <-> D-erythro-3-Methylmalate | cytosol | - | - | -
L-Valine:pyruvate aminotransferase | Pyruvate + L-Valine <-> L-Alanine + 3-Methyl-2-oxobutanoate | cytosol | 2.6.1.66 | - | -
3-Carboxy-3-hydroxy-4-methylpentanoate 3-methyl-2-oxobutanoate-lyase | H2O + Acetyl-CoA + 3-Methyl-2-oxobutanoate -> CoA + H+ + 2-Isopropylmalate | cytosol | 2.3.3.13, 4.1.3.12 | - | -
2-Isopropylmalate hydro-lyase | 2-Isopropylmalate <-> H2O + 2-Isopropylmaleate | cytosol | 4.2.1.33 | - | -
3-Isopropylmalate hydro-lyase | 3-Isopropylmalate <-> H2O + 2-Isopropylmaleate | cytosol | 4.2.1.33 | - | -
(R)-2-Methylmalate hydro-lyase | D-Citramalate <-> H2O + Citraconate | cytosol | 4.2.1.35 | - | -
3-Isopropylmalate:NAD+ oxidoreductase | NAD + 3-Isopropylmalate <-> NADH + H+ + 2-isopropyl-3-oxosuccinate | cytosol | 1.1.1.85 | - | -
(R)-2,3-Dihydroxy-3-methylbutanoate:NADP+ oxidoreductase | NADPH + H+ + 2-Oxo-3-hydroxyisovalerate -> NADP + 2,3-Dihydroxy-isovalerate | cytosol | 1.1.1.86 | - | -
2-aceto-2-hydroxybutanoate synthase | Pyruvate + H+ + 2-Oxobutyrate -> CO2 + 2-Aceto-2-hydroxybutanoate | cytosol | 4.1.3.18 | - | -
(S)-2-Aceto-2-hydroxybutanoate:NADP+ oxidoreductase (isomerizing) | 2-Aceto-2-hydroxybutanoate <-> (R)-3-Hydroxy-3-methyl-2-oxopentanoate | cytosol | 1.1.1.86, 5.4.99.3 | - | -
(R)-2,3-Dihydroxy-3-methylpentanoate:NADP+ oxidoreductase | NADPH + H+ + (R)-3-Hydroxy-3-methyl-2-oxopentanoate -> NADP + 2,3-Dihydroxy-3-methylvalerate | cytosol | 1.1.1.86 | - | -
(R)-2,3-Dihydroxy-3-methylpentanoate hydro-lyase | 2,3-Dihydroxy-3-methylvalerate -> H2O + 3MOP | cytosol | 4.2.1.9 | - | -